AGORA2 Pseudomonas aeruginosa DK2: Fatty acid synthesis (part 1 of 2)
Organism: Pseudomonas aeruginosa DK2
144 reactions and 60 genes.
Reactions are grouped by the subsystem they have in other AGORA2 strains.

1. 2-methylpropionyl-ACPmalonyl-[acyl-carrier-protein] C-acyltransferase (decarboxylating), EC 2.3.1.41
   2-methylpropionyl-ACP,isobutyryl-ACP + H+ + Malonyl-[acyl-carrier protein] → 4-methyl-3-oxo-pentanoyl-ACP + acyl carrier protein + CO2  (cytoplasm)
   Genes: (PADK2_RS27385 or PADK2_RS09610) and (PADK2_RS07675 or PADK2_RS07920)

2. 4-methyl-3-oxo-pentanoyl-ACPNADP+ oxidoreductase, EC 1.1.1.100
   4-methyl-3-oxo-pentanoyl-ACP + H+ + NADPH ⇌ 4-methyl-3-hydroxy-pentanoyl-ACP + NADP+  (cytoplasm)
   Genes: PADK2_RS09600 or PADK2_RS25400

3. 3-methylbutanoyl-ACPmalonyl-[acyl-carrier-protein] C-acyltransferase (decarboxylating), EC 2.3.1.41
   3-methylbutanoyl-ACP,isovaleryl-ACP + H+ + Malonyl-[acyl-carrier protein] → 5-methyl-3-oxo-hexanoyl-ACP + acyl carrier protein + CO2  (cytoplasm)
   Genes: (PADK2_RS07920 or PADK2_RS07675) and (PADK2_RS27385 or PADK2_RS09610)

4. 5-methyl-3-oxo-hexanoyl-ACPNADP+ oxidoreductase, EC 1.1.1.100
   5-methyl-3-oxo-hexanoyl-ACP + H+ + NADPH ⇌ 5-methyl-3-hydroxy-hexanoyl-ACP + NADP+  (cytoplasm)
   Genes: PADK2_RS09600 or PADK2_RS25400

5. 5-methyl-3-hydroxy-hexanoyl-ACP hydro-lyase, EC 4.2.1.59
   5-methyl-3-hydroxy-hexanoyl-ACP → 5-methyl-trans-hex-2-enoyl-ACP + H2O  (cytoplasm)

6. 5-methyl-trans-hex-2-enoyl-ACPNAD+ oxidoreductase (A-specific), EC 1.3.1.9
   5-methyl-trans-hex-2-enoyl-ACP + H+ + NADH → 5-methyl-hexanoyl-ACP + NAD+  (cytoplasm)
   Genes: PADK2_RS16605

7. 5-methyl-hexanoyl-ACPmalonyl-[acyl-carrier-protein] C-acyltransferase (decarboxylating), EC 2.3.1.41
   5-methyl-hexanoyl-ACP + H+ + Malonyl-[acyl-carrier protein] → 7-methyl-3-oxo-octanoyl-ACP + acyl carrier protein + CO2  (cytoplasm)
   Genes: (PADK2_RS09610 or PADK2_RS27385) and (PADK2_RS07920 or PADK2_RS07675)

8. 7-methyl-3-oxo-octanoyl-ACPNADP+ oxidoreductase, EC 1.1.1.100
   7-methyl-3-oxo-octanoyl-ACP + H+ + NADPH ⇌ 7-methyl-3-hydroxy-octanoyl-ACP + NADP+  (cytoplasm)
   Genes: PADK2_RS25400 or PADK2_RS09600

9. 7-methyl-3-hydroxy-octanoyl-ACP hydro-lyase, EC 4.2.1.59
   7-methyl-3-hydroxy-octanoyl-ACP → 7-methyl-trans-oct-2-enoyl-ACP + H2O  (cytoplasm)

10. 7-methyl-trans-oct-2-enoyl-ACPNAD+ oxidoreductase (A-specific), EC 1.3.1.9
   7-methyl-trans-oct-2-enoyl-ACP + H+ + NADH → 7-methyl-octanoyl-ACP + NAD+  (cytoplasm)
   Genes: PADK2_RS16605

11. 7-methyl-octanoyl-ACPmalonyl-[acyl-carrier-protein] C-acyltransferase (decarboxylating), EC 2.3.1.41
   7-methyl-octanoyl-ACP + H+ + Malonyl-[acyl-carrier protein] → 9-methyl-3-oxo-decanoyl-ACP + acyl carrier protein + CO2  (cytoplasm)
   Genes: (PADK2_RS07920 or PADK2_RS07675) and (PADK2_RS09610 or PADK2_RS27385)

12. 9-methyl-3-oxo-decanoyl-ACPNADP+ oxidoreductase, EC 1.1.1.100
   9-methyl-3-oxo-decanoyl-ACP + H+ + NADPH ⇌ 9-methyl-3-hydroxy-decanoyl-ACP + NADP+  (cytoplasm)
   Genes: PADK2_RS25400 or PADK2_RS09600

13. 9-methyl-3-hydroxy-decanoyl-ACP hydro-lyase, EC 4.2.1.59
   9-methyl-3-hydroxy-decanoyl-ACP → 9-methyl-trans-dec-2-enoyl-ACP + H2O  (cytoplasm)

14. 9-methyl-trans-dec-2-enoyl-ACPNAD+ oxidoreductase (A-specific), EC 1.3.1.9
   9-methyl-trans-dec-2-enoyl-ACP + H+ + NADH → 9-methyl-decanoyl-ACP + NAD+  (cytoplasm)
   Genes: PADK2_RS16605

15. 9-methyl-decanoyl-ACPmalonyl-[acyl-carrier-protein] C-acyltransferase (decarboxylating), EC 2.3.1.41
   9-methyl-decanoyl-ACP + H+ + Malonyl-[acyl-carrier protein] → 11-methyl-3-oxo-dodecanoyl-ACP + acyl carrier protein + CO2  (cytoplasm)
   Genes: (PADK2_RS27385 or PADK2_RS09610) and (PADK2_RS07675 or PADK2_RS07920)

16. 11-methyl-3-oxo-dodecanoyl-ACPNADP+ oxidoreductase, EC 1.1.1.100
   11-methyl-3-oxo-dodecanoyl-ACP + H+ + NADPH ⇌ 11-methyl-3-hydroxy-dodecanoyl-ACP + NADP+  (cytoplasm)
   Genes: PADK2_RS25400 or PADK2_RS09600

17. 11-methyl-3-hydroxy-dodecanoyl-ACP hydro-lyase, EC 4.2.1.59
   11-methyl-3-hydroxy-dodecanoyl-ACP → 11-methyl-trans-dodec-2-enoyl-ACP + H2O  (cytoplasm)

18. 11-methyl-trans-dodec-2-enoyl-ACPNAD+ oxidoreductase (A-specific), EC 1.3.1.9
   11-methyl-trans-dodec-2-enoyl-ACP + H+ + NADH → 11-methyl-dodecanoyl-ACP + NAD+  (cytoplasm)
   Genes: PADK2_RS16605

19. 11-methyl-dodecanoyl-ACPmalonyl-[acyl-carrier-protein] C-acyltransferase (decarboxylating), EC 2.3.1.41
   11-methyl-dodecanoyl-ACP + H+ + Malonyl-[acyl-carrier protein] → 13-methyl-3-oxo-tetra-decanoyl-ACP + acyl carrier protein + CO2  (cytoplasm)
   Genes: (PADK2_RS07920 or PADK2_RS07675) and (PADK2_RS09610 or PADK2_RS27385)

20. 13-methyl-3-oxo-tetra-decanoyl-ACPNADP+ oxidoreductase, EC 1.1.1.100
   13-methyl-3-oxo-tetra-decanoyl-ACP + H+ + NADPH ⇌ 13-methyl-3-hydroxy-tetra-decanoyl-ACP + NADP+  (cytoplasm)
   Genes: PADK2_RS09600 or PADK2_RS25400

21. 13-methyl-3-hydroxy-tetra-decanoyl-ACP hydro-lyase, EC 4.2.1.59
   13-methyl-3-hydroxy-tetra-decanoyl-ACP → 13-methyl-trans-tetra-dec-2-enoyl-ACP + H2O  (cytoplasm)

22. 13-methyl-trans-tetra-dec-2-enoyl-ACPNAD+ oxidoreductase (A-specific), EC 1.3.1.9
   13-methyl-trans-tetra-dec-2-enoyl-ACP + H+ + NADH → 13-methyl-tetra-decanoyl-ACP + NAD+  (cytoplasm)
   Genes: PADK2_RS16605

23. 13-methyl-tetra-decanoyl-ACPmalonyl-[acyl-carrier-protein] C-acyltransferase (decarboxylating), EC 2.3.1.41
   13-methyl-tetra-decanoyl-ACP + H+ + Malonyl-[acyl-carrier protein] → 15-methyl-3-oxo-hexa-decanoyl-ACP + acyl carrier protein + CO2  (cytoplasm)
   Genes: (PADK2_RS27385 or PADK2_RS09610) and (PADK2_RS07920 or PADK2_RS07675)

24. 15-methyl-3-oxo-hexa-decanoyl-ACPNADP+ oxidoreductase, EC 1.1.1.100
   15-methyl-3-oxo-hexa-decanoyl-ACP + H+ + NADPH ⇌ 15-methyl-3-hydroxy-hexa-decanoyl-ACP + NADP+  (cytoplasm)
   Genes: PADK2_RS25400 or PADK2_RS09600

25. 15-methyl-3-hydroxy-hexa-decanoyl-ACP hydro-lyase, EC 4.2.1.59
   15-methyl-3-hydroxy-hexa-decanoyl-ACP → 15-methyl-trans-hexa-dec-2-enoyl-ACP + H2O  (cytoplasm)

26. 15-methyl-trans-hexa-dec-2-enoyl-ACPNAD+ oxidoreductase (A-specific), EC 1.3.1.9
   15-methyl-trans-hexa-dec-2-enoyl-ACP + H+ + NADH → 15-methyl-hexa-decanoyl-ACP + NAD+  (cytoplasm)
   Genes: PADK2_RS16605

27. 4-methyl-3-oxo-hexanoyl-ACPmalonyl-[acyl-carrier-protein] C-acyltransferase (decarboxylating), EC 2.3.1.41
   2-methylbutanoyl-ACP,2-methylbutyryl-ACP + H+ + Malonyl-[acyl-carrier protein] → 4-methyl-3-oxo-hexanoyl-ACP + acyl carrier protein + CO2  (cytoplasm)
   Genes: (PADK2_RS09610 or PADK2_RS27385) and (PADK2_RS07920 or PADK2_RS07675)

28. 4-methyl-3-oxo-hexanoyl-ACPNADP+ oxidoreductase, EC 1.1.1.100
   4-methyl-3-oxo-hexanoyl-ACP + H+ + NADPH ⇌ 4-methyl-3-hydroxy-hexanoyl-ACP + NADP+  (cytoplasm)
   Genes: PADK2_RS25400 or PADK2_RS09600

29. 4-methyl-3-hydroxy-hexanoyl-ACP hydro-lyase, EC 4.2.1.59
   4-methyl-3-hydroxy-hexanoyl-ACP → 4-methyl-trans-hex-2-enoyl-ACP + H2O  (cytoplasm)

30. 4-methyl-trans-hex-2-enoyl-ACPNAD+ oxidoreductase (A-specific), EC 1.3.1.9
   4-methyl-trans-hex-2-enoyl-ACP + H+ + NADH → 4-methyl-hexanoyl-ACP + NAD+  (cytoplasm)
   Genes: PADK2_RS16605

31. 4-methyl-hexanoyl-ACPmalonyl-[acyl-carrier-protein] C-acyltransferase (decarboxylating), EC 2.3.1.41
   4-methyl-hexanoyl-ACP + H+ + Malonyl-[acyl-carrier protein] → 6-methyl-3-oxo-octanoyl-ACP + acyl carrier protein + CO2  (cytoplasm)
   Genes: (PADK2_RS07920 or PADK2_RS07675) and (PADK2_RS27385 or PADK2_RS09610)

32. 6-methyl-3-oxo-octanoyl-ACPNADP+ oxidoreductase, EC 1.1.1.100
   6-methyl-3-oxo-octanoyl-ACP + H+ + NADPH ⇌ 6-methyl-3-hydroxy-octanoyl-ACP + NADP+  (cytoplasm)
   Genes: PADK2_RS09600 or PADK2_RS25400

33. 6-methyl-3-hydroxy-octanoyl-ACP hydro-lyase, EC 4.2.1.59
   6-methyl-3-hydroxy-octanoyl-ACP → 6-methyl-trans-oct-2-enoyl-ACP + H2O  (cytoplasm)

34. 6-methyl-trans-oct-2-enoyl-ACPNAD+ oxidoreductase (A-specific), EC 1.3.1.9
   6-methyl-trans-oct-2-enoyl-ACP + H+ + NADH → 6-methyl-octanoyl-ACP + NAD+  (cytoplasm)
   Genes: PADK2_RS16605

35. 6-methyl-octanoyl-ACPmalonyl-[acyl-carrier-protein] C-acyltransferase (decarboxylating), EC 2.3.1.41
   6-methyl-octanoyl-ACP + H+ + Malonyl-[acyl-carrier protein] → 8-methyl-3-oxo-decanoyl-ACP + acyl carrier protein + CO2  (cytoplasm)
   Genes: (PADK2_RS07920 or PADK2_RS07675) and (PADK2_RS27385 or PADK2_RS09610)

36. 8-methyl-3-oxo-decanoyl-ACPNADP+ oxidoreductase, EC 1.1.1.100
   8-methyl-3-oxo-decanoyl-ACP + H+ + NADPH ⇌ 8-methyl-3-hydroxy-decanoyl-ACP + NADP+  (cytoplasm)
   Genes: PADK2_RS09600 or PADK2_RS25400

37. 8-methyl-3-hydroxy-decanoyl-ACP hydro-lyase, EC 4.2.1.59
   8-methyl-3-hydroxy-decanoyl-ACP → 8-methyl-trans-dec-2-enoyl-ACP + H2O  (cytoplasm)

38. 8-methyl-trans-dec-2-enoyl-ACPNAD+ oxidoreductase (A-specific), EC 1.3.1.9
   8-methyl-trans-dec-2-enoyl-ACP + H+ + NADH → 8-methyl-decanoyl-ACP + NAD+  (cytoplasm)
   Genes: PADK2_RS16605

39. 8-methyl-decanoyl-ACPmalonyl-[acyl-carrier-protein] C-acyltransferase (decarboxylating), EC 2.3.1.41
   8-methyl-decanoyl-ACP + H+ + Malonyl-[acyl-carrier protein] → 10-methyl-3-oxo-dodecanoyl-ACP + acyl carrier protein + CO2  (cytoplasm)
   Genes: (PADK2_RS07920 or PADK2_RS07675) and (PADK2_RS27385 or PADK2_RS09610)

40. 10-methyl-3-oxo-dodecanoyl-ACPNADP+ oxidoreductase, EC 1.1.1.100
   10-methyl-3-oxo-dodecanoyl-ACP + H+ + NADPH ⇌ 10-methyl-3-hydroxy-dodecanoyl-ACP + NADP+  (cytoplasm)
   Genes: PADK2_RS09600 or PADK2_RS25400

41. 10-methyl-3-hydroxy-dodecanoyl-ACP hydro-lyase, EC 4.2.1.59
   10-methyl-3-hydroxy-dodecanoyl-ACP → 10-methyl-trans-dodec-2-enoyl-ACP + H2O  (cytoplasm)

42. 10-methyl-trans-dodec-2-enoyl-ACPNAD+ oxidoreductase (A-specific), EC 1.3.1.9
   10-methyl-trans-dodec-2-enoyl-ACP + H+ + NADH → 10-methyl-dodecanoyl-ACP + NAD+  (cytoplasm)
   Genes: PADK2_RS16605

43. 10-methyl-dodecanoyl-ACPmalonyl-[acyl-carrier-protein] C-acyltransferase (decarboxylating), EC 2.3.1.41
   10-methyl-dodecanoyl-ACP + H+ + Malonyl-[acyl-carrier protein] → 12-methyl-3-oxo-tetra-decanoyl-ACP + acyl carrier protein + CO2  (cytoplasm)
   Genes: (PADK2_RS27385 or PADK2_RS09610) and (PADK2_RS07920 or PADK2_RS07675)

44. 12-methyl-3-oxo-tetra-decanoyl-ACPNADP+ oxidoreductase, EC 1.1.1.100
   12-methyl-3-oxo-tetra-decanoyl-ACP + H+ + NADPH ⇌ 12-methyl-3-hydroxy-tetra-decanoyl-ACP + NADP+  (cytoplasm)
   Genes: PADK2_RS25400 or PADK2_RS09600

45. 12-methyl-3-hydroxy-tetra-decanoyl-ACP hydro-lyase, EC 4.2.1.59
   12-methyl-3-hydroxy-tetra-decanoyl-ACP → 12-methyl-trans-tetra-dec-2-enoyl-ACP + H2O  (cytoplasm)

46. 12-methyl-trans-tetra-dec-2-enoyl-ACPNAD+ oxidoreductase (A-specific), EC 1.3.1.9
   12-methyl-trans-tetra-dec-2-enoyl-ACP + H+ + NADH → 12-methyl-tetra-decanoyl-ACP + NAD+  (cytoplasm)
   Genes: PADK2_RS16605

47. 12-methyl-tetra-decanoyl-ACPmalonyl-[acyl-carrier-protein] C-acyltransferase (decarboxylating), EC 2.3.1.41
   12-methyl-tetra-decanoyl-ACP + H+ + Malonyl-[acyl-carrier protein] → 14-methyl-3-oxo-hexa-decanoyl-ACP + acyl carrier protein + CO2  (cytoplasm)
   Genes: (PADK2_RS27385 or PADK2_RS09610) and (PADK2_RS07920 or PADK2_RS07675)

48. 14-methyl-3-oxo-hexa-decanoyl-ACPNADP+ oxidoreductase, EC 1.1.1.100
   14-methyl-3-oxo-hexa-decanoyl-ACP + H+ + NADPH ⇌ 14-methyl-3-hydroxy-hexa-decanoyl-ACP + NADP+  (cytoplasm)
   Genes: PADK2_RS09600 or PADK2_RS25400

49. 14-methyl-3-hydroxy-hexa-decanoyl-ACP hydro-lyase, EC 4.2.1.59
   14-methyl-3-hydroxy-hexa-decanoyl-ACP → 14-methyl-trans-hexa-dec-2-enoyl-ACP + H2O  (cytoplasm)

50. 14-methyl-trans-hexa-dec-2-enoyl-ACPNAD+ oxidoreductase (A-specific), EC 1.3.1.9
   14-methyl-trans-hexa-dec-2-enoyl-ACP + H+ + NADH → 14-methyl-hexa-decanoyl-ACP + NAD+  (cytoplasm)
   Genes: PADK2_RS16605

51. acyl-CoA dehydrogeanse (hexanoyl-CoA), irreversible
   FAD + Hexanoyl-CoA (n-C6:0CoA) → FADH2 + trans-Hex-2-enoyl-CoA  (cytoplasm)
   Genes: PADK2_RS14095

52. 10-methyl-trans-undec-2-enoyl-ACPNAD+ oxidoreductase (A-specific), EC 1.3.1.9
   10-methyl-trans-undec-2-enoyl-ACP + H+ + NADH → 10-methyl-undecanoyl-ACP + NAD+  (cytoplasm)
   Genes: PADK2_RS16605

53. 10-methyl-undecanoyl-ACPmalonyl-[acyl-carrier-protein] C-acyltransferase (decarboxylating), EC 2.3.1.41
   10-methyl-undecanoyl-ACP + H+ + Malonyl-[acyl-carrier protein] → 12-methyl-3-oxo-tridecanoyl-ACP + acyl carrier protein + CO2  (cytoplasm)
   Genes: (PADK2_RS07920 or PADK2_RS07675) and (PADK2_RS27385 or PADK2_RS09610)

54. 12-methyl-3-oxo-tridecanoyl-ACPNADP+ oxidoreductase, EC 1.1.1.100
   12-methyl-3-oxo-tridecanoyl-ACP + H+ + NADPH ⇌ 12-methyl-3-hydroxy-tridecanoyl-ACP + NADP+  (cytoplasm)
   Genes: PADK2_RS25400 or PADK2_RS09600

55. 12-methyl-trans-tridec-2-enoyl-ACPNAD+ oxidoreductase (A-specific), EC 1.3.1.9
   12-methyl-trans-tridec-2-enoyl-ACP + H+ + NADH → 12-methyl-tridecanoyl-ACP + NAD+  (cytoplasm)
   Genes: PADK2_RS16605

56. 12-methyl-tridecanoyl-ACPmalonyl-[acyl-carrier-protein] C-acyltransferase (decarboxylating), EC 2.3.1.41
   12-methyl-tridecanoyl-ACP + H+ + Malonyl-[acyl-carrier protein] → 14-methyl-3-oxo-pentadecanoyl-ACP + acyl carrier protein + CO2  (cytoplasm)
   Genes: (PADK2_RS09610 or PADK2_RS27385) and (PADK2_RS07920 or PADK2_RS07675)

57. 14-methyl-3-oxo-pentadecanoyl-ACPNADP+ oxidoreductase, EC 1.1.1.100
   14-methyl-3-oxo-pentadecanoyl-ACP + H+ + NADPH ⇌ 14-methyl-3-hydroxy-pentadecanoyl-ACP + NADP+  (cytoplasm)
   Genes: PADK2_RS09600 or PADK2_RS25400

58. 14-methyl-trans-pentadec-2-enoyl-ACPNAD+ oxidoreductase (A-specific), EC 1.3.1.9
   14-methyl-trans-pentadec-2-enoyl-ACP + H+ + NADH → 14-methyl-pentadecanoyl-ACP + NAD+  (cytoplasm)
   Genes: PADK2_RS16605

59. enoyl-[acyl-carrier-protein] reductase (NADH) (n-C16:0), EC 1.3.1.9
   H+ + NADH + trans-Hexadec-2-enoyl-[acyl-carrier protein] → NAD+ + Palmitoyl-ACP (n-C16:0ACP)  (cytoplasm)
   Genes: PADK2_RS16605

60. 3-oxoacyl-[acyl-carrier-protein] synthase (n-C18:0), EC 2.3.1.41
   H+ + Malonyl-[acyl-carrier protein] + Palmitoyl-ACP (n-C16:0ACP) → 3-Oxooctadecanoyl-[acyl-carrier protein] + acyl carrier protein + CO2  (cytoplasm)
   Genes: (PADK2_RS09610 or PADK2_RS27385) and (PADK2_RS07675 or PADK2_RS07920)

61. 3-oxoacyl-[acyl-carrier-protein] reductase (n-C18:0), EC 1.1.1.100
   3-Oxooctadecanoyl-[acyl-carrier protein] + H+ + NADPH ⇌ (R)-3-Hydroxyoctadecanoyl-[acyl-carrier protein] + NADP+  (cytoplasm)
   Genes: PADK2_RS09600 or PADK2_RS25400

62. 3-hydroxyacyl-[acyl-carrier-protein] dehydratase (n-C18:0), EC 4.2.1.59
   (R)-3-Hydroxyoctadecanoyl-[acyl-carrier protein] → H2O + trans-octadec-2-enoyl-[acyl-carrier protein]  (cytoplasm)

63. enoyl-[acyl-carrier-protein] reductase (NADH) (n-C18:0), EC 1.3.1.9
   H+ + NADH + trans-octadec-2-enoyl-[acyl-carrier protein] → NAD+ + Octadecanoyl-ACP (n-C18:0ACP)  (cytoplasm)
   Genes: PADK2_RS16605

64. 4-methyl-trans-pent-2-enoyl-ACPNAD+ oxidoreductase (A-specific), EC 1.3.1.9
   4-methyl-trans-pent-2-enoyl-ACP + H+ + NADH → 4-methyl-pentanoyl-ACP + NAD+  (cytoplasm)
   Genes: PADK2_RS16605

65. 4-methyl-pentanoyl-ACPmalonyl-[acyl-carrier-protein] C-acyltransferase (decarboxylating), EC 2.3.1.41
   4-methyl-pentanoyl-ACP + H+ + Malonyl-[acyl-carrier protein] → 6-methyl-3-oxo-heptanoyl-ACP + acyl carrier protein + CO2  (cytoplasm)
   Genes: (PADK2_RS07920 or PADK2_RS07675) and (PADK2_RS09610 or PADK2_RS27385)

66. 6-methyl-3-oxo-heptanoyl-ACPNADP+ oxidoreductase, EC 1.1.1.100
   6-methyl-3-oxo-heptanoyl-ACP + H+ + NADPH ⇌ 6-methyl-3-hydroxy-heptanoyl-ACP + NADP+  (cytoplasm)
   Genes: PADK2_RS25400 or PADK2_RS09600

67. 6-methyl-trans-hept-2-enoyl-ACPNAD+ oxidoreductase (A-specific), EC 1.3.1.9
   6-methyl-trans-hept-2-enoyl-ACP + H+ + NADH → 6-methyl-heptanoyl-ACP + NAD+  (cytoplasm)
   Genes: PADK2_RS16605

68. 6-methyl-heptanoyl-ACPmalonyl-[acyl-carrier-protein] C-acyltransferase (decarboxylating), EC 2.3.1.41
   6-methyl-heptanoyl-ACP + H+ + Malonyl-[acyl-carrier protein] → 8-methyl-3-oxo-nonanoyl-ACP + acyl carrier protein + CO2  (cytoplasm)
   Genes: (PADK2_RS27385 or PADK2_RS09610) and (PADK2_RS07920 or PADK2_RS07675)

69. 8-methyl-3-oxo-nonanoyl-ACPNADP+ oxidoreductase, EC 1.1.1.100
   8-methyl-3-oxo-nonanoyl-ACP + H+ + NADPH ⇌ 8-methyl-3-hydroxy-nonanoyl-ACP + NADP+  (cytoplasm)
   Genes: PADK2_RS09600 or PADK2_RS25400

70. 8-methyl-trans-non-2-enoyl-ACPNAD+ oxidoreductase (A-specific), EC 1.3.1.9
   8-methyl-trans-non-2-enoyl-ACP + H+ + NADH → 8-methyl-nonanoyl-ACP + NAD+  (cytoplasm)
   Genes: PADK2_RS16605

71. 8-methyl-nonanoyl-ACPmalonyl-[acyl-carrier-protein] C-acyltransferase (decarboxylating), EC 2.3.1.41
   8-methyl-nonanoyl-ACP + H+ + Malonyl-[acyl-carrier protein] → 10-methyl-3-oxo-undecanoyl-ACP + acyl carrier protein + CO2  (cytoplasm)
   Genes: (PADK2_RS07675 or PADK2_RS07920) and (PADK2_RS09610 or PADK2_RS27385)

72. 10-methyl-3-oxo-undecanoyl-ACPNADP+ oxidoreductase, EC 1.1.1.100
   10-methyl-3-oxo-undecanoyl-ACP + H+ + NADPH ⇌ 10-methyl-3-hydroxy-undecanoyl-ACP + NADP+  (cytoplasm)
   Genes: PADK2_RS25400 or PADK2_RS09600

73. 3-hydroxyacyl-CoA dehydratase (3-hydroxyisobutyryl-CoA), EC 4.2.1.17
   2-Methylprop-2-enoyl-CoA + H2O → (S)-3-Hydroxyisobutyryl-CoA  (cytoplasm)
   Genes: PADK2_RS21910 or WP_003104155.1 or WP_003117497.1 or PADK2_RS22520 or WP_003087972.1 or WP_003114421.1 or PADK2_RS26390 or WP_003116512.1 or WP_003091874.1 or PADK2_RS10250 or PADK2_RS10705 or PADK2_RS27460 or PADK2_RS07195 or WP_003101155.1 or PADK2_RS09360 or WP_003086299.1 or WP_003087759.1 or WP_003117749.1 or WP_003116159.1 or WP_003114169.1

74. 2-Methylprop-2-enoyl-CoA (2-Methylbut-2-enoyl-CoA), EC 4.2.1.17
   2-methylcrotonoyl-CoA(4-) + H2O ⇌ (2S,3S)-3-hydroxy-2-methylbutanoyl-CoA(4-)  (cytoplasm)
   Genes: WP_003116512.1 or WP_003114421.1 or WP_003087972.1 or PADK2_RS26390 or PADK2_RS22520 or WP_003117497.1 or WP_003104155.1 or PADK2_RS10705 or PADK2_RS27460 or PADK2_RS10250 or WP_003091874.1 or WP_003087759.1 or WP_003086299.1 or PADK2_RS09360 or PADK2_RS07195 or WP_003101155.1 or WP_003114169.1 or WP_003116159.1 or WP_003117749.1 or PADK2_RS21910 or PADK2_RS16995

75. 3-hydroxyacyl-CoA dehydrogenase (2-Methylacetoacetyl-CoA), EC 1.1.1.35
   (2S,3S)-3-hydroxy-2-methylbutanoyl-CoA(4-) + NAD+ ⇌ 2-methylacetoacetyl-CoA(4-) + H+ + NADH  (cytoplasm)
   Genes: ((WP_003117498.1 or PADK2_RS16995 or WP_003118027.1 or WP_003160006.1 or WP_003116998.1 or PADK2_RS27460 or PADK2_RS17555 or WP_003117711.1 or PADK2_RS09360 or PADK2_RS28665 or PADK2_RS12520) and (PADK2_RS21910 or PADK2_RS16995)) or WP_003118027.1 or PADK2_RS16995 or WP_003117498.1 or WP_003160006.1 or WP_003116998.1 or PADK2_RS17555 or PADK2_RS27460 or WP_003117711.1 or PADK2_RS28665 or PADK2_RS09360 or PADK2_RS12520

76. Fatty-Acid- Coenzyme A Ligase (Tetradecanoate), EC 6.2.1.3
   ATP + CoA + tetradecanoate (n-C14:0) → AMP + Diphosphate + Tetradecanoyl-CoA (n-C14:0CoA)  (cytoplasm)
   Genes: PADK2_RS09985 or PADK2_RS07850 or PADK2_RS13150 or PADK2_RS12505 or WP_003103012.1 or PADK2_RS13305 or PADK2_RS07855 or WP_003091644.1 or PADK2_RS17610 or PADK2_RS05085 or WP_003091643.1 or PADK2_RS13310

77. acyl-CoA dehydrogenase (tetradecanoyl-CoA), EC 1.3.3.6, 1.3.8.7, 1.3.8.8
   FAD + Tetradecanoyl-CoA (n-C14:0CoA) ⇌ FADH2 + trans-Tetradec-2-enoyl-CoA  (cytoplasm)
   Genes: PADK2_RS14095

78. acyl-CoA dehydrogenase (tetradecanoyl-CoA), reversed, EC 1.3.8.7, 1.3.8.8
   H+ + NADH + trans-Tetradec-2-enoyl-CoA → NAD+ + Tetradecanoyl-CoA (n-C14:0CoA)  (cytoplasm)
   Genes: PADK2_RS10435 or PADK2_RS11745 or PADK2_RS15565 or PADK2_RS18030 or PADK2_RS13665

79. 3-hydroxyacyl-CoA dehydratase (3-hydroxytetradecanoyl-CoA), EC 4.2.1.17
   (S)-3-Hydroxytetradecanoyl-CoA ⇌ H2O + trans-Tetradec-2-enoyl-CoA  (cytoplasm)
   Genes: WP_003116159.1 or WP_003114169.1 or WP_003117749.1 or PADK2_RS09360 or PADK2_RS07195 or WP_003101155.1 or WP_003086299.1 or WP_003087759.1 or PADK2_RS10250 or WP_003091874.1 or PADK2_RS10705 or PADK2_RS27460 or WP_003087972.1 or PADK2_RS26390 or WP_003114421.1 or PADK2_RS22520 or WP_003117497.1 or WP_003104155.1 or WP_003116512.1

80. C160 Fatty Acid Activation, EC 6.2.1.3
   ATP + CoA + Hexadecanoate (n-C16:0) → AMP + Palmitoyl-CoA (n-C16:0CoA) + Diphosphate  (cytoplasm)
   Genes: PADK2_RS17610 or PADK2_RS13310 or WP_003091643.1 or PADK2_RS05085 or PADK2_RS12505 or PADK2_RS13150 or PADK2_RS07850 or PADK2_RS09985 or WP_003091644.1 or PADK2_RS07855 or PADK2_RS13305 or WP_003103012.1